One subsystem of Lactobacillus salivarius strain CICC 23174 (Tjmoutinho/Lactobacillus), a genome-scale metabolic model of Ligilactobacillus salivarius: 44 reactions and 34 genes.
The model file names no subsystems; reactions are grouped by the subsystem or pathway that their identifiers have in BiGG, VMH, KEGG or MetaCyc, so a group may be only a fragment of its pathway.

1. ATP phosphohydrolase (protein-secreting), EC 3.6.1.15, 3.6.1.3, 3.6.1.5
   H2O + ATP → ADP + Phosphate + H+  (cytosol)
   Genes: 1624__SBML_DOT'SBML_DOT__peg_._212 or 1624__SBML_DOT'SBML_DOT__peg_._768

2. guanosine-3',5'-bis(diphosphate) 3'-diphosphohydrolase, EC 3.1.7.2
   H2O + Guanosine 3',5'-bis(diphosphate) → PPi + GDP  (cytosol)
   Genes: 1624__SBML_DOT'SBML_DOT__peg_._1287

3. ATP:AMP phosphotransferase, EC 2.7.4.3
   ATP + AMP + H+ ⇌ 2 ADP  (cytosol)
   Genes: 1624__SBML_DOT'SBML_DOT__peg_._753

4. 2'-Deoxyguanosine 5'-triphosphate:oxydized-thioredoxin 2'-oxidoreductase, EC 1.17.4.2
   GTP + trdrd → H2O + dGTP + trdox  (cytosol)
   Genes: 1624__SBML_DOT'SBML_DOT__peg_._819

5. ATP:dGDP phosphotransferase, EC 2.7.4.6
   ATP + dGDP ⇌ ADP + dGTP  (cytosol)
   Genes: 1624__SBML_DOT'SBML_DOT__peg_._1721

6. ATP:deoxyguanosine 5'-phosphotransferase, EC 2.7.1.113
   ATP + Deoxyguanosine ⇌ ADP + H+ + dGMP  (cytosol)
   Genes: ((1624__SBML_DOT'SBML_DOT__peg_._1595 or 1624__SBML_DOT'SBML_DOT__peg_._516) and (1624__SBML_DOT'SBML_DOT__peg_._1595 or 1624__SBML_DOT'SBML_DOT__peg_._516)) or (1624__SBML_DOT'SBML_DOT__peg_._1595 or 1624__SBML_DOT'SBML_DOT__peg_._516)

7. ATP:(d)GMP phosphotransferase, EC 2.7.4.12, 2.7.4.8
   ATP + H+ + dGMP ⇌ ADP + dGDP  (cytosol)
   Genes: 1624__SBML_DOT'SBML_DOT__peg_._1504 or 1624__SBML_DOT'SBML_DOT__peg_._1504

8. Adenosine ribohydrolase, EC 3.2.2.1, 3.2.2.7, 3.2.2.8
   H2O + Adenosine ⇌ D-Ribose + Adenine  (cytosol)
   Genes: 1624__SBML_DOT'SBML_DOT__peg_._1291

9. Xanthosine ribohydrolase, EC 3.2.2.1, 3.2.2.8
   H2O + Xanthosine ⇌ D-Ribose + XAN  (cytosol)
   Genes: 1624__SBML_DOT'SBML_DOT__peg_._1291

10. Inosine ribohydrolase, EC 3.2.2.1, 3.2.2.2, 3.2.2.8
   H2O + Inosine ⇌ D-Ribose + HYXN  (cytosol)
   Genes: 1624__SBML_DOT'SBML_DOT__peg_._1291

11. Guanosine ribohydrolase, EC 3.2.2.1, 3.2.2.8
   H2O + Guanosine ⇌ D-Ribose + Guanine  (cytosol)
   Genes: 1624__SBML_DOT'SBML_DOT__peg_._1291

12. GMP:diphosphate 5-phospho-alpha-D-ribosyltransferase, EC 2.4.2.22, 2.4.2.7, 2.4.2.8
   PRPP + Guanine → PPi + H+ + GMP  (cytosol)
   Genes: 1624__SBML_DOT'SBML_DOT__peg_._792

13. inosine-5'-phosphate:NADP+ oxidoreductase (aminating), EC 1.6.6.8, 1.7.1.7
   NADPH + 2 H+ + GMP → NADP + NH3 + IMP  (cytosol)
   Genes: 1624__SBML_DOT'SBML_DOT__peg_._993

14. IMP:L-aspartate ligase (GDP-forming), EC 6.3.4.4
   GTP + L-Aspartate + IMP → Phosphate + GDP + 2 H+ + Adenylosuccinate  (cytosol)
   Genes: 1624__SBML_DOT'SBML_DOT__peg_._458

15. N6-(1,2-dicarboxyethyl)AMP AMP-lyase (fumarate-forming), EC 4.3.2.2
   Adenylosuccinate ⇌ AMP + Fumarate  (cytosol)
   Genes: 1624__SBML_DOT'SBML_DOT__peg_._1592 or 1624__SBML_DOT'SBML_DOT__peg_._1592

16. 1-(5'-Phosphoribosyl)-5-amino-4-(N-succinocarboxamide)-imidazole AMP-lyase, EC 4.3.2.2
   SAICAR ⇌ H+ + Fumarate + AICAR  (cytosol)
   Genes: 1624__SBML_DOT'SBML_DOT__peg_._1592 or 1624__SBML_DOT'SBML_DOT__peg_._1592

17. 10-Formyltetrahydrofolate:5'-phosphoribosyl-5-amino-4-imidazolecarboxamide formyltransferase, EC 2.1.2.3
   10-Formyltetrahydrofolate + AICAR ⇌ Tetrahydrofolate + FAICAR  (cytosol)
   Genes: 1624__SBML_DOT'SBML_DOT__peg_._1443 and 1624__SBML_DOT'SBML_DOT__peg_._1443

18. 10-Formyltetrahydrofolate:5'-phosphoribosylglycinamide formyltransferase, EC 2.1.2.2
   10-Formyltetrahydrofolate + GAR ⇌ H+ + Tetrahydrofolate + N-Formyl-GAR  (cytosol)
   Genes: 1624__SBML_DOT'SBML_DOT__peg_._1444 or 1624__SBML_DOT'SBML_DOT__peg_._1444

19. 5'-Phosphoribosylformylglycinamide:L-glutamine amido-ligase (ADP-forming), EC 6.3.5.3
   H2O + ATP + L-Glutamine + N-Formyl-GAR → ADP + Phosphate + L-Glutamate + H+ + 5'-Phosphoribosylformylglycinamidine  (cytosol)
   Genes: 1624__SBML_DOT'SBML_DOT__peg_._1447 and 1624__SBML_DOT'SBML_DOT__peg_._1448 and 1624__SBML_DOT'SBML_DOT__peg_._1449

20. 2-(Formamido)-N1-(5-phosphoribosyl)acetamidine cyclo-ligase (ADP-forming), EC 6.3.3.1
   ATP + 5'-Phosphoribosylformylglycinamidine ⇌ ADP + Phosphate + H+ + AIR  (cytosol)
   Genes: 1624__SBML_DOT'SBML_DOT__peg_._1445 or 1624__SBML_DOT'SBML_DOT__peg_._1445

21. IMP 1,2-hydrolase (decyclizing), EC 2.1.2.3, 3.5.4.10
   H2O + IMP ⇌ FAICAR  (cytosol)
   Genes: 1624__SBML_DOT'SBML_DOT__peg_._1443 and 1624__SBML_DOT'SBML_DOT__peg_._1443

22. IMP:NAD+ oxidoreductase, EC 1.1.1.205
   H2O + NAD + IMP ⇌ NADH + H+ + XMP  (cytosol)
   Genes: 1624__SBML_DOT'SBML_DOT__peg_._715

23. Xanthosine-5'-phosphate:ammonia ligase (AMP-forming), EC 6.3.4.1, 6.3.5.2
   ATP + NH3 + XMP → PPi + AMP + 3 H+ + GMP  (cytosol)

24. ATP:GMP phosphotransferase, EC 2.7.4.8
   ATP + H+ + GMP ⇌ ADP + GDP  (cytosol)
   Genes: 1624__SBML_DOT'SBML_DOT__peg_._1504 or 1624__SBML_DOT'SBML_DOT__peg_._1504

25. IMP:diphosphate phospho-D-ribosyltransferase, EC 2.4.2.8
   PRPP + HYXN → PPi + H+ + IMP  (cytosol)
   Genes: 1624__SBML_DOT'SBML_DOT__peg_._792

26. XMP:pyrophosphate phosphoribosyltransferase, EC 2.4.2.22, 2.4.2.8
   PRPP + XAN → PPi + H+ + XMP  (cytosol)
   Genes: 1624__SBML_DOT'SBML_DOT__peg_._792 or 1624__SBML_DOT'SBML_DOT__peg_._841

27. Adenine aminohydrolase, EC 3.5.4.2
   H2O + H+ + Adenine → NH3 + HYXN  (cytosol)
   Genes: 1624__SBML_DOT'SBML_DOT__peg_._1183

28. AMP:diphosphate phospho-D-ribosyltransferase, EC 2.4.2.7, 2.4.2.8
   PRPP + Adenine → PPi + AMP + H+  (cytosol)
   Genes: 1624__SBML_DOT'SBML_DOT__peg_._1047

29. 5-phosphoribosylamine:diphosphate phospho-alpha-D-ribosyltransferase (glutamate-amidating), EC 2.4.2.14
   H2O + L-Glutamine + PRPP → PPi + L-Glutamate + H+ + 5-Phosphoribosylamine  (cytosol)
   Genes: 1624__SBML_DOT'SBML_DOT__peg_._1446

30. 5-Phospho-D-ribosylamine:glycine ligase (ADP-forming), EC 6.3.4.13
   ATP + Glycine + 5-Phosphoribosylamine → ADP + Phosphate + H+ + GAR  (cytosol)
   Genes: 1624__SBML_DOT'SBML_DOT__peg_._1442

31. ATP:GDP phosphotransferase, EC 2.7.4.6
   ATP + GDP ⇌ ADP + GTP  (cytosol)
   Genes: 1624__SBML_DOT'SBML_DOT__peg_._1721

32. 1-(5-Phosphoribosyl)-5-amino-4-carboxyimidazole:L-aspartate ligase (ADP-forming), EC 6.3.2.6
   ATP + L-Aspartate + 5'-Phosphoribosyl-4-carboxy-5-aminoimidazole → ADP + Phosphate + H+ + SAICAR  (cytosol)
   Genes: 1624__SBML_DOT'SBML_DOT__peg_._1450 or 1624__SBML_DOT'SBML_DOT__peg_._1445

33. ATP:IDP phosphotransferase, EC 2.7.4.6
   ATP + IDP ⇌ ADP + ITP  (cytosol)
   Genes: 1624__SBML_DOT'SBML_DOT__peg_._1721

34. ADPribose ribophosphohydrolase, EC 3.6.1.-, 3.6.1.13, 3.6.1.21
   H2O + ADPribose → AMP + 2 H+ + ribose-5-phosphate  (cytosol)
   Genes: 1624__SBML_DOT'SBML_DOT__peg_._1249

35. ATP:deoxyadenosine 5'-phosphotransferase, EC 2.7.1.76
   ATP + Deoxyadenosine ⇌ ADP + H+ + dAMP  (cytosol)
   Genes: (1624__SBML_DOT'SBML_DOT__peg_._1595 or 1624__SBML_DOT'SBML_DOT__peg_._516) and (1624__SBML_DOT'SBML_DOT__peg_._1595 or 1624__SBML_DOT'SBML_DOT__peg_._516)

36. ATP:dAMP phosphotransferase, EC 2.7.4.11, 2.7.4.3
   ATP + H+ + dAMP ⇌ ADP + dADP  (cytosol)
   Genes: 1624__SBML_DOT'SBML_DOT__peg_._753

37. ATP:dADP phosphotransferase, EC 2.7.4.6
   ATP + dADP ⇌ ADP + dATP  (cytosol)
   Genes: 1624__SBML_DOT'SBML_DOT__peg_._1721

38. 2'-Deoxyadenosine 5'-diphosphate:oxidized-thioredoxin 2'-oxidoreductase, EC 1.17.4.1
   ADP + trdrd → H2O + dADP + trdox  (cytosol)
   Genes: 1624__SBML_DOT'SBML_DOT__peg_._916 and 1624__SBML_DOT'SBML_DOT__peg_._917 and 1624__SBML_DOT'SBML_DOT__peg_._918

39. ATP:GTP 3'-diphosphotransferase, EC 2.7.6.5
   ATP + GTP ⇌ AMP + 2 H+ + Guanosine 5'-triphosphate,3'-diphosphate  (cytosol)
   Genes: 1624__SBML_DOT'SBML_DOT__peg_._1287 or 1624__SBML_DOT'SBML_DOT__peg_._845

40. ATP:adenosine 5'-phosphotransferase, EC 2.7.1.20, 2.7.1.74
   ATP + Adenosine ⇌ ADP + AMP + H+  (cytosol)
   Genes: 1624__SBML_DOT'SBML_DOT__peg_._11

41. 2'-Deoxyguanosine 5'-diphosphate:oxidized-thioredoxin 2'-oxidoreductase, EC 1.17.4.1
   GDP + trdrd → H2O + dGDP + trdox  (cytosol)
   Genes: 1624__SBML_DOT'SBML_DOT__peg_._916 and 1624__SBML_DOT'SBML_DOT__peg_._917 and 1624__SBML_DOT'SBML_DOT__peg_._918

42. 5-Hydroxyisourate amidohydrolase, EC 3.5.2.17
   H2O + 5-Hydroxyisourate → H+ + 5-Hydroxy-2-oxo-4-ureido-2,5-dihydro-1H-imidazole-5-carboxylate  (cytosol)
   Genes: 1624__SBML_DOT'SBML_DOT__peg_._240

43. rxn04457
   5-Hydroxy-2-oxo-4-ureido-2,5-dihydro-1H-imidazole-5-carboxylate → CO2 + (R)-Allantoin  (cytosol)

44. 2'-Deoxyadenosine 5'-triphosphate:oxydized-thioredoxin 2'-oxidoreductase, EC 1.17.4.2
   ATP + trdrd → H2O + dATP + trdox  (cytosol)
   Genes: 1624__SBML_DOT'SBML_DOT__peg_._819

Genes: 1624__SBML_DOT'SBML_DOT__peg_._792, 1624__SBML_DOT'SBML_DOT__peg_._212, 1624__SBML_DOT'SBML_DOT__peg_._768, 1624__SBML_DOT'SBML_DOT__peg_._1592, 1624__SBML_DOT'SBML_DOT__peg_._1287, 1624__SBML_DOT'SBML_DOT__peg_._993, 1624__SBML_DOT'SBML_DOT__peg_._753, 1624__SBML_DOT'SBML_DOT__peg_._1183, 1624__SBML_DOT'SBML_DOT__peg_._819, 1624__SBML_DOT'SBML_DOT__peg_._1595, 1624__SBML_DOT'SBML_DOT__peg_._516, 1624__SBML_DOT'SBML_DOT__peg_._1291, 1624__SBML_DOT'SBML_DOT__peg_._1047, 1624__SBML_DOT'SBML_DOT__peg_._1446, 1624__SBML_DOT'SBML_DOT__peg_._1721, 1624__SBML_DOT'SBML_DOT__peg_._458, 1624__SBML_DOT'SBML_DOT__peg_._1504, 1624__SBML_DOT'SBML_DOT__peg_._1450, 1624__SBML_DOT'SBML_DOT__peg_._1445, 1624__SBML_DOT'SBML_DOT__peg_._841, 1624__SBML_DOT'SBML_DOT__peg_._1443, 1624__SBML_DOT'SBML_DOT__peg_._1249, 1624__SBML_DOT'SBML_DOT__peg_._1442, 1624__SBML_DOT'SBML_DOT__peg_._916, 1624__SBML_DOT'SBML_DOT__peg_._917, 1624__SBML_DOT'SBML_DOT__peg_._918, 1624__SBML_DOT'SBML_DOT__peg_._845, 1624__SBML_DOT'SBML_DOT__peg_._715, 1624__SBML_DOT'SBML_DOT__peg_._1447, 1624__SBML_DOT'SBML_DOT__peg_._1448, 1624__SBML_DOT'SBML_DOT__peg_._1449, 1624__SBML_DOT'SBML_DOT__peg_._11, 1624__SBML_DOT'SBML_DOT__peg_._240, 1624__SBML_DOT'SBML_DOT__peg_._1444

Subsystem: Purine metabolism